One subsystem of all_models_refined (auz107/DS_Lab), a genome-scale metabolic model of Chlamydomonas reinhardtii: 11 reactions and 6 genes.

1. citalopram demethylase
   Citalopram + O2 => Demethylcitalopram + Formate + H+  (cytosol)
   Genes: CRv4_Au5.s7.g14253.t1 or CRv4_Au5.s7.g14520.t1 or CRv4_Au5.s7.g14521.t1

2. demethylcitalopram demethylase
   Demethylcitalopram + O2 => Didemethylcitalopram + Formate + H+  (cytosol)
   Genes: CRv4_Au5.s7.g14253.t1 or CRv4_Au5.s7.g14520.t1 or CRv4_Au5.s7.g14521.t1

3. didemethylcitalopram:oxygen oxidoreductase (deaminating), EC 1.4.3.4
   Didemethylcitalopram + H2O + O2 => Citalopram aldehyde + Hydrogen peroxide + Ammonium  (cytosol)
   Genes: CRv4_Au5.s9.g15260.t1

4. citalopram aldehyde:oxygen oxidoreductase, EC 1.2.3.1
   Citalopram aldehyde + H2O + O2 => Citalopram propionic acid + H+ + Hydrogen peroxide  (cytosol)
   Genes: CRv4_Au5.s18.g7940.t1

5. demethylcitalopram:oxygen oxidoreductase (deaminating), EC 1.4.3.4
   Demethylcitalopram + H2O + O2 => Citalopram aldehyde + Hydrogen peroxide + Methylamine  (cytosol)
   Genes: CRv4_Au5.s9.g15260.t1

6. citalopram monooxygenase
   Citalopram + NADH + O2 => Citalopram N-oxide + H2O + NAD+  (cytosol)
   Genes: CRv4_Au5.s7.g14253.t1 or CRv4_Au5.s7.g14520.t1 or CRv4_Au5.s7.g14521.t1

7. citalopram:oxygen oxidoreductase (deaminating)
   Citalopram + H2O + O2 => Citalopram aldehyde + dimethylamine + Hydrogen peroxide  (cytosol)
   Genes: CRv4_Au5.s9.g15260.t1

8. lidocaine amidohydrolase, EC 3.1.1.1
   H2O + Lidocaine => 2,6-Dimethylaniline + N,N-Diethylglycine + H+  (extracellular space)
   Genes: CRv4_Au5.s3.g10440.t1

9. lidocaine demethylase
   Lidocaine + 2 O2 => 2 Formate + 2 H+ + Monoethylglycinexylidide  (cytosol)
   Genes: CRv4_Au5.s7.g14253.t1 or CRv4_Au5.s7.g14520.t1 or CRv4_Au5.s7.g14521.t1

10. lidocaine monooxygenase, EC 1.14.13.-, 1.14.14.1
   H+ + Lidocaine + NADPH + O2 => 3-Hydroxylidocaine + H2O + NADP+  (cytosol)
   Genes: CRv4_Au5.s7.g14253.t1 or CRv4_Au5.s7.g14520.t1 or CRv4_Au5.s7.g14521.t1

11. monoethylglycinexylidide amidohydrolase, EC 3.1.1.1
   H2O + Monoethylglycinexylidide => 2,6-Dimethylaniline + N-Ethylglycine + H+  (extracellular space)
   Genes: CRv4_Au5.s3.g10440.t1

Genes: CRv4_Au5.s18.g7940.t1, CRv4_Au5.s7.g14253.t1, CRv4_Au5.s7.g14520.t1, CRv4_Au5.s7.g14521.t1, CRv4_Au5.s9.g15260.t1, CRv4_Au5.s3.g10440.t1

Subsystem: Drug metabolism - cytochrome P450